salidroside biosynthesis in Isoalcanivorax pacificus
Subsystem of Alcanivorax-pacificus (paromita98/RECONSTRUCTION-OF-GENOME-SCALE-METABOLIC-MODEL), a genome-scale metabolic model of Isoalcanivorax pacificus. It holds 18 reactions.

1. Ethanol:NAD+ oxidoreductase, EC 1.1.1.1
   NAD + Ethanol ⇌ H+ + NADH + Acetaldehyde  (cytosol)

2. Glycerol:NAD+ oxidoreductase, EC 1.1.1.1
   NAD + Glycerol ⇌ H+ + NADH + D-Glyceraldehyde  (cytosol)

3. Retinol:NAD+ oxidoreductase, EC 1.1.1.1
   NAD + Retinol ⇌ H+ + Retinal + NADH  (cytosol)

4. Tryptamine:oxygen oxidoreductase(deaminating)(flavin-containing), EC 1.4.3.22
   H2O + O2 + Tryptamine → NH3 + H2O2 + Indoleacetaldehyde  (cytosol)

5. Propane-1,3-diol:NAD+ 1-oxidoreductase, EC 1.1.1.1
   H+ + NADH + Propanal ⇌ NAD + Optal  (cytosol)

6. Phenylethylalcohol:NAD+ oxidoreductase, EC 1.1.1.1
   NAD + 2-phenylethanol ⇌ H+ + NADH + alpha-Tolualdehyde  (cytosol)

7. 4-Hydroxyphenylethanol:NAD+ oxidoreductase, EC 1.1.1.1
   NAD + Tyrosol ⇌ H+ + NADH + 4-Hydroxyphenylacetaldehyde  (cytosol)

8. rxn03282, EC 1.1.1.1
   NAD + 5beta-Cholestane-3alpha,7alpha,26-triol ⇌ H+ + NADH + 3alpha,7alpha-Dihydroxy-5beta-cholestan-26-al  (cytosol)

9. 3,4-Dihydroxyphenylethyleneglycol:NAD+ oxidoreductase, EC 1.1.1.1
   NAD + 3,4-Dihydroxyphenylethyleneglycol ⇌ H+ + NADH + 3,4-Dihydroxymandelaldehyde  (cytosol)

10. 3-Methylbutanol:NAD(P) oxidoreductase, EC 1.1.1.1
   NAD + Isoamyl alcohol ⇌ H+ + NADH + 3-Methylbutanal  (cytosol)

11. 1-hydroxymethylnaphthalene:NAD+ oxidoreductase, EC 1.1.1.1
   NAD + 1-Naphthalenemethanol ⇌ H+ + NADH + 1-Naphthaldehyde  (cytosol)

12. (2-naphthyl)methanol:NAD+ oxidoreductase, EC 1.1.1.1
   NAD + (2-Naphthyl)methanol ⇌ H+ + NADH + 2-Naphthaldehyde  (cytosol)

13. Trichloroethanol:NAD+ oxidoreductase, EC 1.1.1.1
   H+ + NADH + Chloral hydrate → H2O + NAD + Trichloroethanol  (cytosol)

14. alcophosphamide:NAD+ oxidoreductase, EC 1.1.1.1
   H+ + NADH + Aldophosphamide ⇌ NAD + Alcophosphamide  (cytosol)

15. 2-phenyl-1,3-propanediol monocarbamate:NAD+ oxidoreductase, EC 1.1.1.1
   NAD + 2-Phenyl-1,3-propanediol monocarbamate ⇌ H+ + NADH + 3-Carbamoyl-2-phenylpropionaldehyde  (cytosol)

16. 4-hydroxy-5-phenyltetrahydro-1,3-oxazin-2-one:NAD+ oxidoreductase, EC 1.1.1.1
   NAD + 4-Hydroxy-5-phenyltetrahydro-1,3-oxazin-2-one ⇌ H+ + NADH + 5-Phenyl-1,3-oxazinane-2,4-dione  (cytosol)

17. trans-3-Chloro-2-propene-1-ol:NAD+ oxidoreductase, EC 1.1.1.1
   NAD + trans-3-Chloro-2-propene-1-ol ⇌ H+ + NADH + 3-Chloroallyl aldehyde  (cytosol)

18. cis-3-Chloro-2-propene-1-ol:NAD+ oxidoreductase, EC 1.1.1.1
   NAD + cis-3-Chloro-2-propene-1-ol ⇌ H+ + NADH + cis-3-Chloroallyl aldehyde  (cytosol)